Pyrimidine catabolism in Streptococcus pneumoniae 459 5
Subsystem of AGORA2 Streptococcus pneumoniae 459 5, a genome-scale metabolic model of Streptococcus pneumoniae 459 5, version 2.01. It holds 7 reactions and 7 genes.

1. DCMP Deaminase, EC 3.5.4.12
   dCMP + Water + proton ⇌ dUMP + Ammonium  (cytosol)
   Genes: CGSSP4595_RS06365
   Rhea 22927; KEGG R01663; MetaNetX MNXR97185

2. Deoxycytidine Deaminase, EC 3.5.4.5
   Deoxycytidine + Water + proton → Deoxyuridine + Ammonium  (cytosol)
   Genes: CGSSP4595_RS06850
   Rhea 13436; KEGG R02485; MetaNetX MNXR97207

3. NAD dependent dihydoorotic acid dehydrogenase
   (S)-dihydroorotate + Nicotinamide adenine dinucleotide → proton + Nicotinamide adenine dinucleotide - reduced + Orotate  (cytosol)
   Genes: 497980.3.875_10.peg or 497980.3.876_11.peg

4. DUTP Diphosphatase, EC 3.6.1.-, 3.6.1.23, 3.6.1.9
   dUTP + Water → dUMP + proton + Diphosphate  (cytosol)
   Genes: CGSSP4595_RS03310
   Rhea 10251; KEGG R02100; MetaNetX MNXR97822

5. Cytidine Deaminase, EC 3.5.4.5
   Cytidine + Water + proton → Ammonium + Uridine  (cytosol)
   Genes: CGSSP4595_RS06850
   Rhea 16072; KEGG R01878; MetaNetX MNXR97039

6. Pyrimidine-Nucleoside Phosphorylase (Uracil), EC 2.4.2.2, 2.4.2.3
   hydrogenphosphate + Uridine ⇌ alpha-D-Ribose 1-phosphate + uracil  (cytosol)
   Genes: CGSSP4595_RS06840 or CGSSP4595_RS03535
   Rhea 24391; KEGG R01876; MetaNetX MNXR103377

7. pyrimidine nucleoside phosphorylase cytosine, EC 2.4.2.2
   cytosine + alpha-D-Ribose 1-phosphate ⇌ Cytidine + hydrogenphosphate  (cytosol)
   Genes: CGSSP4595_RS06840
   MetaNetX MNXR4547